EMBL GEMs Clostridium botulinum A str ATCC 3502: Tyrosine, Tryptophan, and Phenylalanine Metabolism
Organism: Clostridium botulinum A str ATCC 3502
12 reactions and 16 genes.
The model file names no subsystems; reactions are grouped by the subsystem or pathway that their identifiers have in BiGG, VMH, KEGG or MetaCyc, so a group may be only a fragment of its pathway.

1. 3-deoxy-D-arabino-heptulosonate 7-phosphate synthetase, EC 2.5.1.54
   D-Erythrose 4-phosphate + H2O + Phosphoenolpyruvate → 2-Dehydro-3-deoxy-D-arabino-heptonate 7-phosphate + Phosphate  (cytosol)
   Genes: YP_001253985.1

2. 3-dehydroquinate synthase, EC 4.2.3.4
   2-Dehydro-3-deoxy-D-arabino-heptonate 7-phosphate → 3-Dehydroquinate + Phosphate  (cytosol)
   Genes: YP_001253983.1 or YP_001254642.1

3. 3-dehydroquinate dehydratase, irreversible, EC 4.2.1.10
   3-Dehydroquinate → 3-Dehydroshikimate + H2O  (cytosol)
   Genes: YP_001254400.1

4. Shikimate dehydrogenase, EC 1.1.1.282
   3-Dehydroshikimate + H+ + NADPH ⇌ NADP+ + Shikimate  (cytosol)
   Genes: YP_001255038.1

5. Shikimate kinase, EC 2.7.1.71
   ATP + Shikimate → ADP + H+ + Shikimate 5-phosphate  (cytosol)
   Genes: YP_001254401.1

6. 3-phosphoshikimate 1-carboxyvinyltransferase, EC 2.5.1.19
   Phosphoenolpyruvate + Shikimate 5-phosphate ⇌ 5-O-(1-Carboxyvinyl)-3-phosphoshikimate + Phosphate  (cytosol)
   Genes: YP_001253986.1

7. Chorismate synthase, EC 4.2.3.5
   5-O-(1-Carboxyvinyl)-3-phosphoshikimate → Chorismate + Phosphate  (cytosol)
   Genes: YP_001255505.1

8. Chorismate mutase, EC 5.4.99.5
   Chorismate → Prephenate  (cytosol)
   Genes: YP_001253985.1 or YP_001254309.1 or YP_001255501.1

9. Prephenate dehydrogenase, EC 1.3.1.12
   NAD+ + Prephenate → 3-(4-Hydroxyphenyl)pyruvate + CO2 + NADH  (cytosol)
   Genes: YP_001253986.1

10. Tyrosine transaminase, EC 2.6.1.1, 2.6.1.5, 2.6.1.57
   2-Oxoglutarate + L-Tyrosine ⇌ 3-(4-Hydroxyphenyl)pyruvate + L-Glutamate  (cytosol)
   Genes: YP_001253005.1 or YP_001253545.1 or YP_001253604.1 or YP_001254894.1 or YP_001255644.1

11. Phenylalanine transaminase, EC 2.6.1.9
   2-Oxoglutarate + L-Phenylalanine ⇌ L-Glutamate + Phenylpyruvate  (cytosol)
   Genes: YP_001253005.1 or YP_001253545.1 or YP_001253604.1 or YP_001254302.1 or YP_001254894.1 or YP_001255644.1

12. Prephenate dehydratase, EC 4.2.1.91
   H+ + Prephenate → CO2 + H2O + Phenylpyruvate  (cytosol)